# 2-Acyl-sn-glycero-3-phosphoglycerol (N-C16:1) metabolism (SMP0681133)

Organism: Gluconobacter oxydans
Category: Metabolite Pathway / Metabolic
Propagated by homology from SMP0653539

## Summary
The metabolism of 1-Acyl-sn-glycero-3-phosphoethanolamine compounds represents a tightly coordinated sequence of biosynthetic and degradative processes that connect lipid metabolism with central carbon pathways such as glycolysis. The pathway typically begins with the formation of glycerol 3-phosphate, generated through the NADPH-dependent reduction of dihydroxyacetone phosphate (DHAP) by glycerol-3-phosphate dehydrogenase, linking the lipid pathway to glycolytic intermediates. This glycerol 3-phosphate then serves as a foundational scaffold for phospholipid biosynthesis. In the first acylation step, glycerol-3-phosphate acyltransferase transfers an acyl group from a corresponding acyl-CoA (such as lauroyl-, myristoyl-, or palmitoyl-CoA) to the sn-1 position, producing a lysophosphatidic acid (LysoPA) species. A second acyl chain, typically unsaturated, is added at the sn-2 position by 1-acylglycerol-3-phosphate O-acyltransferase, forming a fully acylated phosphatidic acid (PA). This PA is then activated by CDP-diglyceride synthetase using cytidine triphosphate (CTP) to yield CDP-diacylglycerol (CDP-DG), a key intermediate in the biosynthesis of phospholipids. Through the action of phosphatidylserine synthase, L-serine is incorporated to form phosphatidylserine (PS), which is subsequently decarboxylated by phosphatidylserine decarboxylase to produce phosphatidylethanolamine (PE). This PE can then undergo N-acylation of its ethanolamine headgroup, catalyzed by phospholipase A1, which transfers an additional acyl group (often saturated) from an acyl-CoA to form 1-Acyl-sn-glycero-3-phosphoethanolamine (N-acyl-PE). At this point, the N-acyl-PE molecule may function as a membrane-associated signaling or structural lipid. However, it can also be routed back into central metabolism. Glycerophosphoryl diester phosphodiesterase hydrolyzes the compound to yield 1-acyl-sn-glycerol 3-phosphate, ethanolamine, and a proton. The liberated ethanolamine is further catabolized by ethanolamine ammonia-lyase, which converts it into acetaldehyde and ammonia. Acetaldehyde is then oxidized by acetaldehyde dehydrogenase in the presence of NAD⁺ and Coenzyme A to form acetyl-CoA, a core metabolic intermediate that feeds directly into the TCA cycle or glycolysis via the acetyl-CoA.